Organism: Saccharomyces cerevisiae S288C
Source: YMDB

Reactions of these enzymes among the pathway's metabolites
1. PA(14:0/16:1(11Z)) + Hydrogen Ion + Cytidine triphosphate => Pyrophosphate + CDP-DG(14:0/16:1(11Z)); enzyme: Phosphatidate cytidylyltransferase (CDS1), Phosphatidate cytidylyltransferase, mitochondrial (TAM41)
2. CDP-DG(14:0/16:1(11Z)) + Glycerol 3-phosphate => PGP(14:0/16:1(11Z)) + Hydrogen Ion + Cytidine monophosphate; enzyme: CDP-diacylglycerol--glycerol-3-phosphate 3-phosphatidyltransferase (PGS1)
3. PGP(14:0/16:1(11Z)) + Water => Phosphate + PG(14:0/16:1(11Z)); enzyme: Phosphatidylglycerophosphatase GEP4, mitochondrial (GEP4)
4. PG(14:0/16:1(11Z)) + CDP-DG(18:0/22:1(9Z)) => Cytidine monophosphate + Hydrogen Ion + CL(14:0/16:1(11Z)/18:0/22:1(9Z)); enzyme: Cardiolipin synthase (CRD1)
5. CL(14:0/16:1(11Z)/18:0/22:1(9Z)) => 1-MLCL(0:0/16:0/16:0/16:0); enzyme: Cld1p (N1P9W4)
6. 2-MLCL(16:0/16:0/16:0/0:0) => CL(14:0/16:1(11Z)/18:0/22:1(9Z)); enzyme: Taz1p (N1NWI7)

Proteins
Probable 1-acyl-sn-glycerol-3-phosphate acyltransferase (SLC1, YDL052C, P33333); Glycerol-3-phosphate O-acyltransferase 1 (GPT1, YBL011W, P32784); Glycerol-3-phosphate O-acyltransferase 2 (GPT2, YKR067W, P36148); Lysophospholipid acyltransferase (ALE1, YOR175C, Q08548); CDP-diacylglycerol--glycerol-3-phosphate 3-phosphatidyltransferase (PGS1, YCL004W, P25578); Phosphatidate cytidylyltransferase (CDS1, YBR029C, P38221); Cardiolipin synthase (CRD1, YDL142C, Q07560); Lipase 5 (TGL5, YOR081C, Q12043); Lipase 4 (TGL4, YKR089C, P36165); Phosphatidylglycerophosphatase GEP4, mitochondrial (GEP4, YHR100C, P38812); Taz1p (N1NWI7); Cld1p (N1P9W4); Mitochondrial distribution and morphology protein 35 (MDM35, YKL053C-A, O60200); Mitochondrial distribution and morphology protein 10 (MDM10, YAL010C, P18409); Maintenance of mitochondrial morphology protein 1 (MMM1, YLL006W, P41800); Mitochondrial distribution and morphology protein 34 (MDM34, YGL219C, P53083); Phosphatidate cytidylyltransferase, mitochondrial (TAM41, YGR046W, P53230); Protein UPS1, mitochondrial (UPS1, YLR193C, Q05776); Lysophosphatidic acid:oleoyl-CoA acyltransferase 1 (LOA1, YPR139C, Q06508); Mitochondrial distribution and morphology protein 12 (MDM12, YOL009C, Q92328)

Metabolites
Coenzyme A; Glycerol 3-phosphate; Pyrophosphate; LPA(16:0/0:0); Cytidine triphosphate; Palmityl-CoA; Dihydroxyacetone phosphate; Cytidine monophosphate; NADPH; NADP; hexadec-2-enoyl-CoA; palmitoyl-CoA; hydron; water; phosphate; PA(16:0/16:1(9Z)); CL(14:0/16:1(11Z)/18:0/22:1(9Z)); 1-MLCL(0:0/16:0/16:0/16:0); 2-MLCL(16:0/16:0/16:0/0:0); CDP-DG(14:0/16:1(11Z)); CDP-DG(18:0/22:1(9Z)); PA(14:0/16:1(11Z)); PGP(14:0/16:1(11Z)); PG(14:0/16:1(11Z)); Glycerone phosphate

Pathway: Cardiolipin Biosynthesis CL(14:0/16:1(11Z)/18:0/22:1(9Z)) (PW009102)